2702.171 (emmamglass/bacterialvaginosis_interactions): Peptidoglycan biosynthesis
Organism: Gardnerella vaginalis
8 reactions and 6 genes.
The model file names no subsystems; reactions are grouped by the subsystem or pathway that their identifiers have in BiGG, VMH, KEGG or MetaCyc, so a group may be only a fragment of its pathway.
Identifiers like slu:KE3_1649 are KEGG genes, often of other species, which seem to stand in for this genome's matching genes.

1. Undecaprenyl-diphosphate phosphohydrolase, EC 3.6.1.27
   Bactoprenyl diphosphate + H2O => Undecaprenylphosphate + Phosphate + 2 H+  (cytosol)
   Genes: slu:KE3_1649

2. Udpmurac(Oyl-L-Ala-D-Gamma-Glu-L-Lys-D-Ala-D-Ala):Undecaprenyl-Phosphate Phospho-N-Acetylmuramoyl-Pentapeptide-Transferase, EC 2.7.8.13
   UDPMurAc(oyl-L-Ala-D-gamma-Glu-L-Lys-D-Ala-D-Ala) + Undecaprenylphosphate <=> MurAc(oyl-L-Ala-D-gamma-Glu-L-Lys-D-Ala-D-Ala)-diphospho- undecaprenol + UMP  (cytosol)
   Genes: gva:HMPREF0424_1104

3. Udp-N-Acetylmuramoyl-L-Alanyl-Gamma-D-Glutamyl-Meso-2,6-Diaminopimeloyl-D-Alanyl-D-Alanine:Undecaprenyl-Phosphate Phospho-N-Acetylmuramoyl-Pentapeptide-Transferase, EC 2.7.8.13
   Undecaprenylphosphate + UDP-N-acetylmuramoyl-L-alanyl-D-glutamyl-6-carboxy-L-lysyl-D-alanyl- D-alanine <=> UMP + Undecaprenyl-diphospho-N-acetylmuramoyl-L-alanyl-D-glutamyl-meso-2-6-diaminopimeloyl-D-alanyl-D-alanine  (cytosol)
   Genes: gva:HMPREF0424_1104

4. Udp-N-Acetyl-D-Glucosamine:Undecaprenyl-Diphospho-N-Acetylmuramoyl-L-Alanyl-Gamma-D-Glutamyl-Meso-2,6-Diaminopimeloyl-D-Alanyl-D-Alanine 4-Beta-N-Acetylglucosaminlytransferase, EC 2.4.1.227
   Undecaprenyl-diphospho-N-acetylmuramoyl-L-alanyl-D-glutamyl-meso-2-6-diaminopimeloyl-D-alanyl-D-alanine + UDP-N-acetylglucosamine <=> Undecaprenyl-diphospho-N-acetylmuramoyl--N-acetylglucosamine-L-ala-D-glu-meso-2-6-diaminopimeloyl-D-ala-D-ala + UDP  (cytosol)
   Genes: gva:HMPREF0424_1101 or lxy:O159_16300

5. Udp-N-Acetyl-D-Glucosamine:N-Acetyl-Alpha-D-Muramyl(Oyl-L-Ala-Gamma-D-Glu-L-Lys-D-Ala-D-Ala)-Diphosphoundecaprenol 4-Beta-N-Acetylglucosaminlytransferase, EC 2.4.1.227
   MurAc(oyl-L-Ala-D-gamma-Glu-L-Lys-D-Ala-D-Ala)-diphospho- undecaprenol + UDP-N-acetylglucosamine <=> Undecaprenyl-diphospho-N-acetylmuramoyl-(N-acetylglucosamine)-L-alanyl-gamma-D-glutamyl-L-lysyl-D-alanyl-D-alanine + UDP  (cytosol)
   Genes: gva:HMPREF0424_1101 or lxy:O159_16300

6. Udp-N-Acetylmuramoyl-L-Alanyl-D-Glutamyl-L-Lysine:Alanyl-D-Alanine Ligase (Adp-Forming), EC 6.3.2.10
   UDP-N-acetylmuramoyl-L-alanyl-D-glutamyl-L-lysine + ATP + Ala-Ala <=> UDP-N-acetylmuramoyl-L-alanyl-D-glutamyl-L-lysyl-D-alanyl-D-alanine + ADP + Phosphate + H+  (cytosol)
   Genes: slac:SKTS_14590 or gva:HMPREF0424_1105

7. UDP-N-acetylmuramoyl-L-alanyl-D-glutamate:L-lysine ligase, EC 6.3.2.7
   ATP + L-Lysine + UDP-N-acetylmuramoyl-L-alanyl-D-glutamate => UDP-N-acetylmuramoyl-L-alanyl-gamma-D-glutamyl-L-lysine + ADP + Phosphate + H+  (cytosol)

8. UDP-N-acetylmuramoyl-L-alanyl-D-glutamyl-L-lysine:alanyl-D-alanine, EC 6.3.2.10
   UDP-N-acetylmuramoyl-L-alanyl-gamma-D-glutamyl-L-lysine + ATP + Ala-Ala => UDPMurAc(oyl-L-Ala-D-gamma-Glu-L-Lys-D-Ala-D-Ala) + ADP + Phosphate + H+  (cytosol)

Genes: slu:KE3_1649, gva:HMPREF0424_1101, lxy:O159_16300, slac:SKTS_14590, gva:HMPREF0424_1105, gva:HMPREF0424_1104